A KEGG organism pathway
Organism: Aureibacter tunicatorum (Prokaryotes > Bacteria > Bacteroidota > Aureibacter) (part 2 of 2)
Genes are placed on KEGG's reference pathway by orthology. The organism may not use every step.

## Further reactions
* Succinate semialdehyde <=> Succinate. Succinate semialdehyde + NAD+ + H2O <=> Succinate + NADH + H+ (R00713, EC 1.2.1.16). Catalysed by succinate-semialdehyde dehydrogenase / glutarate-semialdehyde dehydrogenase: AUTU_23210, AUTU_28400.
* Succinate semialdehyde <=> Succinate. Succinate semialdehyde + NADP+ + H2O <=> Succinate + NADPH + H+ (R00714, EC 1.2.1.16, 1.2.1.79). Catalysed by succinate-semialdehyde dehydrogenase / glutarate-semialdehyde dehydrogenase: AUTU_23210, AUTU_28400.
* (S)-3-Hydroxybutanoyl-CoA <=> Acetoacetyl-CoA. (S)-3-Hydroxybutanoyl-CoA + NADP+ <=> Acetoacetyl-CoA + NADPH + H+ (R01976, EC 1.1.1.157). Catalysed by 3-hydroxybutyryl-CoA dehydrogenase: hbdA.
* L-Glutamate <=> L-Glutamine. 2 L-Glutamate + NADP+ <=> L-Glutamine + 2-Oxoglutarate + NADPH + H+ (R00114, EC 1.4.1.13). Catalysed by glutamate synthase (NADPH) large chain: AUTU_16270; glutamate synthase (NADPH) small chain: gltD.
* L-Glutamate <=> 2-Oxoglutarate. L-Glutamate + NAD+ + H2O <=> 2-Oxoglutarate + Ammonia + NADH + H+ (R00243, EC 1.4.1.3). Catalysed by glutamate dehydrogenase (NAD(P)+): gdhA.
* 2-Oxoglutarate <=> Succinyl-CoA. 2-Oxoglutarate + CoA + NAD+ <=> Succinyl-CoA + CO2 + NADH + H+ (R08549, EC 1.2.1.105). Catalysed by 2-oxoglutarate dehydrogenase E1 component: sucA (AUTU_38610); dihydrolipoyl dehydrogenase: lpdA2, lpdA1; 2-oxoglutarate dehydrogenase E2 component (dihydrolipoamide succinyltransferase): bfmBB (AUTU_11780), sucB (AUTU_38600).
* L-Glutamate <=> 4-Aminobutanoate. L-Glutamate <=> 4-Aminobutanoate + CO2 (R00261, EC 4.1.1.15). Catalysed by glutamate decarboxylase: gadB (AUTU_45730).
* L-Glutamate <=> L-Glutamyl-tRNA(Glu). tRNA(Glu) + L-Glutamate + ATP <=> L-Glutamyl-tRNA(Glu) + Diphosphate + AMP (R05578, EC 6.1.1.17). Catalysed by glutamyl-tRNA synthetase: gltX (AUTU_01250).
* L-Glutamyl-tRNA(Glu) <=> (S)-4-Amino-5-oxopentanoate. L-Glutamyl-tRNA(Glu) + NADPH + H+ <=> (S)-4-Amino-5-oxopentanoate + tRNA(Glu) + NADP+ (R04109, EC 1.2.1.70). Catalysed by glutamyl-tRNA reductase: hemA (AUTU_37560).
* (S)-4-Amino-5-oxopentanoate <=> 5-Aminolevulinate. 5-Aminolevulinate <=> (S)-4-Amino-5-oxopentanoate (R02272, EC 5.4.3.8). Catalysed by glutamate-1-semialdehyde 2,1-aminomutase: hemL (AUTU_27050).
* 5-Aminolevulinate <=> Porphobilinogen. 2 5-Aminolevulinate <=> Porphobilinogen + 2 H2O (R00036, EC 4.2.1.24). Catalysed by porphobilinogen synthase: hemB (AUTU_06450).
* Porphobilinogen <=> Hydroxymethylbilane. 4 Porphobilinogen + H2O <=> Hydroxymethylbilane + 4 Ammonia (R00084, EC 2.5.1.61). Catalysed by hydroxymethylbilane synthase: hemC (AUTU_35140).
* Hydroxymethylbilane <=> Uroporphyrinogen III. Hydroxymethylbilane <=> Uroporphyrinogen III + H2O (R03165, EC 4.2.1.75). Catalysed by uroporphyrinogen-III synthase: AUTU_36840.
* Uroporphyrinogen III <=> Precorrin 2. 2 S-Adenosyl-L-methionine + Uroporphyrinogen III <=> 2 S-Adenosyl-L-homocysteine + Precorrin 2 (R03194, EC 2.1.1.107). Catalysed by uroporphyrin-III C-methyltransferase: AUTU_47360.
* 3-Phospho-D-glycerate <=> 3-Phosphonooxypyruvate. 3-Phospho-D-glycerate + NAD+ <=> 3-Phosphonooxypyruvate + NADH + H+ (R01513, EC 1.1.1.95). Catalysed by D-3-phosphoglycerate dehydrogenase / 2-oxoglutarate reductase: AUTU_10050, AUTU_16650.
* Glycerone phosphate <=> Methylglyoxal. Glycerone phosphate <=> Methylglyoxal + Orthophosphate (R01016, EC 4.2.3.3). Catalysed by methylglyoxal synthase: mgsA (AUTU_00130).
* D-Fructose 6-phosphate <=> D-Fructose 1,6-bisphosphate. Diphosphate + D-Fructose 6-phosphate <=> Orthophosphate + D-Fructose 1,6-bisphosphate (R00764, EC 2.7.1.90). Catalysed by ATP-dependent phosphofructokinase / diphosphate-dependent phosphofructokinase: pfp.
* D-Ribose 5-phosphate <=> 5-Phospho-alpha-D-ribose 1-diphosphate. ATP + D-Ribose 5-phosphate <=> AMP + 5-Phospho-alpha-D-ribose 1-diphosphate (R01049, EC 2.7.6.1). Catalysed by ribose-phosphate pyrophosphokinase: nadR (AUTU_01170), prsA (AUTU_08050).
* Glutaconyl-1-CoA <=> Crotonoyl-CoA. Glutaconyl-1-CoA <=> Crotonoyl-CoA + CO2 (R03028, EC 1.3.8.6, 7.2.4.5). Catalysed by carboxybiotin decarboxylase: AUTU_26370; glutaconyl-CoA/methylmalonyl-CoA decarboxylase subunit gamma: AUTU_26360; glutaconyl-CoA/methylmalonyl-CoA decarboxylase subunit delta: AUTU_26350.
* L-Serine <=> O-Acetyl-L-serine. L-Serine + Acetyl-CoA <=> O-Acetyl-L-serine + CoA (R00586, EC 2.3.1.30). Catalysed by serine O-acetyltransferase: AUTU_34460, AUTU_38810.
* Hydrogen sulfide + O-Acetyl-L-serine <=> Acetate + L-Cysteine. O-Acetyl-L-serine + Hydrogen sulfide <=> L-Cysteine + Acetate (R00897, EC 2.5.1.47). Catalysed by cysteine synthase: cysK (AUTU_00340).
* L-Serine <=> 5,10-Methylenetetrahydromethanopterin. L-Serine + 5,6,7,8-Tetrahydromethanopterin <=> 5,10-Methylenetetrahydromethanopterin + Glycine + H2O (R09099, EC 2.1.2.1). Catalysed by glycine hydroxymethyltransferase: glyA.
* 2-Phospho-D-glycerate <=> 3-Phospho-D-glycerate (R01518, EC 5.4.2.11, 5.4.2.12). Catalysed by 2,3-bisphosphoglycerate-dependent phosphoglycerate mutase: gpmA (AUTU_22930); 2,3-bisphosphoglycerate-independent phosphoglycerate mutase: gpmI (AUTU_36370).
* alpha-D-Glucose 6-phosphate <=> beta-D-Fructose 6-phosphate (R02740, EC 5.3.1.9). Catalysed by glucose-6-phosphate isomerase: pgi.
* L-Aspartate 4-semialdehyde <=> (2S,4S)-4-Hydroxy-2,3,4,5-tetrahydrodipicolinate. L-Aspartate 4-semialdehyde + Pyruvate <=> (2S,4S)-4-Hydroxy-2,3,4,5-tetrahydrodipicolinate + H2O (R10147, EC 4.3.3.7). Catalysed by 4-hydroxy-tetrahydrodipicolinate synthase: dapA (AUTU_11630).
* L-2,4-Diaminobutanoate <=> 1,3-Diaminopropane. L-2,4-Diaminobutanoate <=> 1,3-Diaminopropane + CO2 (R07650, EC 4.1.1.86). Catalysed by L-2,4-diaminobutyrate decarboxylase: AUTU_07140, AUTU_12800.
* 3-Hydroxypimeloyl-CoA <=> 3-Oxopimeloyl-CoA. 3-Hydroxypimeloyl-CoA + NAD+ <=> 3-Oxopimeloyl-CoA + NADH + H+ (R05305, EC 1.1.1.35). Catalysed by 3-hydroxyacyl-CoA dehydrogenase: AUTU_02720.
* 3-Oxopimeloyl-CoA <=> Glutaryl-CoA. 3-Oxopimeloyl-CoA + CoA <=> Glutaryl-CoA + Acetyl-CoA (R05586, EC 2.3.1.16). Catalysed by acetyl-CoA acyltransferase: AUTU_02710.
* Ammonia <=> L-Glutamine. ATP + L-Glutamate + Ammonia <=> ADP + Orthophosphate + L-Glutamine (R00253, EC 6.3.1.2). Catalysed by glutamine synthetase: glnA (AUTU_21580).
* 3'-Phosphoadenylyl sulfate <=> Adenylyl sulfate. 3'-Phosphoadenylyl sulfate + H2O <=> Adenylyl sulfate + Orthophosphate (R00508, EC 3.1.3.7). Catalysed by 3'(2'), 5'-bisphosphate nucleotidase: AUTU_34380; bifunctional oligoribonuclease and PAP phosphatase NrnA: fjo19 (AUTU_10620).
* O-Succinyl-L-homoserine + Hydrogen sulfide <=> L-Homocysteine + Succinate (R01288, EC 2.5.1.-). Catalysed by O-succinylhomoserine sulfhydrylase: metZ (AUTU_47340).
* Thiosulfate <=> Sulfite. Thiosulfate + Cyanide ion <=> Sulfite + Thiocyanate (R01931, EC 2.8.1.1). Catalysed by thiosulfate sulfurtransferase: AUTU_12600.
* UDP-glucose <=> UDP-glucuronate. UDP-glucose + H2O + 2 NAD+ <=> UDP-glucuronate + 2 NADH + 2 H+ (R00286, EC 1.1.1.22). Catalysed by UDPglucose 6-dehydrogenase: ugd (AUTU_43730).
* (R)-Lactate <=> Pyruvate. (R)-Lactate + NAD+ <=> Pyruvate + NADH + H+ (R00704, EC 1.1.1.28). Catalysed by D-lactate dehydrogenase: AUTU_36180.
* Ethanol <=> Acetaldehyde. Ethanol + NADP+ <=> Acetaldehyde + NADPH + H+ (R00746, EC 1.1.1.2). Catalysed by alcohol dehydrogenase (NADP+): AUTU_09400.
* Ethanol <=> Acetaldehyde. Ethanol + NAD+ <=> Acetaldehyde + NADH + H+ (R00754, EC 1.1.1.1). Catalysed by alcohol dehydrogenase: adh2 (AUTU_01080).
* D-Fructose 1-phosphate <=> Glycerone phosphate. D-Fructose 1-phosphate <=> Glycerone phosphate + D-Glyceraldehyde (R02568, EC 4.1.2.13). Catalysed by fructose-bisphosphate aldolase, class II: AUTU_15460.
* D-Glucose 1-phosphate <=> alpha-D-Glucose. D-Glucose 1-phosphate + H2O <=> alpha-D-Glucose + Orthophosphate (R00947, EC 3.1.3.10). Catalysed by glucose-1-phosphatase: ybbC (AUTU_17480).
* alpha-D-Glucose <=> beta-D-Glucose (R01602, EC 5.1.3.3). Catalysed by aldose 1-epimerase: AUTU_33080, galM (AUTU_40670).
* beta-D-Glucose <=> D-Glucono-1,5-lactone. beta-D-Glucose + NAD+ <=> D-Glucono-1,5-lactone + NADH + H+ (R01520, EC 1.1.1.47). Catalysed by glucose 1-dehydrogenase: AUTU_16940.
* beta-D-Glucose <=> D-Glucono-1,5-lactone. beta-D-Glucose + NADP+ <=> D-Glucono-1,5-lactone + NADPH + H+ (R01521, EC 1.1.1.47). Catalysed by glucose 1-dehydrogenase: AUTU_16940.
* beta-D-Glucose <=> beta-D-Glucose 6-phosphate. ATP + beta-D-Glucose <=> ADP + beta-D-Glucose 6-phosphate (R01600, EC 2.7.1.2). Catalysed by glucokinase: AUTU_29400, glcK (AUTU_37620).
* alpha-D-Glucose <=> alpha-D-Glucose 6-phosphate. ATP + alpha-D-Glucose <=> ADP + alpha-D-Glucose 6-phosphate (R01786, EC 2.7.1.2). Catalysed by glucokinase: AUTU_29400, glcK.
* D-Glucose 1-phosphate <=> alpha-D-Glucose 6-phosphate (R00959, EC 5.4.2.2). Catalysed by phosphoglucomutase: AUTU_15190.
* Butanoyl-CoA <=> Crotonoyl-CoA. Butanoyl-CoA + NAD+ <=> Crotonoyl-CoA + NADH + H+ (R01171, EC 1.3.1.44). Catalysed by enoyl-[acyl-carrier protein] reductase / trans-2-enoyl-CoA reductase (NAD+): fabV (AUTU_28880).
* 2,4,6/3,5-Pentahydroxycyclohexanone <=> 3D-3,5/4-Trihydroxycyclohexane-1,2-dione. 2,4,6/3,5-Pentahydroxycyclohexanone <=> 3D-3,5/4-Trihydroxycyclohexane-1,2-dione + H2O (R02782, EC 4.2.1.44). Catalysed by inosose dehydratase: AUTU_21760.
* D-Glucuronate <=> D-Fructuronate (R01482, EC 5.3.1.12). Catalysed by glucuronate isomerase: uxaC.
* Pyridoxamine <=> Pyridoxal. Pyridoxamine + H2O + Oxygen <=> Pyridoxal + Ammonia + Hydrogen peroxide (R01710, EC 1.4.3.5). Catalysed by pyridoxamine 5'-phosphate oxidase: pdxH (AUTU_17780).
* Pyridoxine <=> Pyridoxal. Pyridoxine + Oxygen <=> Pyridoxal + Hydrogen peroxide (R01711, EC 1.4.3.5). Catalysed by pyridoxamine 5'-phosphate oxidase: pdxH.
* L-Homoserine <=> O-Phospho-L-homoserine. ATP + L-Homoserine <=> ADP + O-Phospho-L-homoserine (R01771, EC 2.7.1.39). Catalysed by homoserine kinase: thrB_1 (AUTU_38210); homoserine kinase type II: thrB_2 (AUTU_47570).
* O-Phospho-L-homoserine <=> L-Threonine. O-Phospho-L-homoserine + H2O <=> L-Threonine + Orthophosphate (R01466, EC 4.2.3.1). Catalysed by threonine synthase: AUTU_38220.
* L-Threonine <=> Glycine. L-Threonine <=> Glycine + Acetaldehyde (R00751, EC 4.1.2.48). Catalysed by threonine aldolase: ltaE (AUTU_08630), AUTU_27440.
* L-Homoserine <=> L-Aspartate 4-semialdehyde. L-Homoserine + NAD+ <=> L-Aspartate 4-semialdehyde + NADH + H+ (R01773, EC 1.1.1.3). Catalysed by bifunctional aspartokinase / homoserine dehydrogenase 1: thrA.
* L-Homoserine <=> L-Aspartate 4-semialdehyde. L-Homoserine + NADP+ <=> L-Aspartate 4-semialdehyde + NADPH + H+ (R01775, EC 1.1.1.3). Catalysed by bifunctional aspartokinase / homoserine dehydrogenase 1: thrA.
* L-Homoserine <=> O-Succinyl-L-homoserine. Succinyl-CoA + L-Homoserine <=> CoA + O-Succinyl-L-homoserine (R01777, EC 2.3.1.46). Catalysed by homoserine O-acetyltransferase/O-succinyltransferase: metX (AUTU_02260).
* 6-Hydroxyhexanoic acid <=> Adipate semialdehyde. 6-Hydroxyhexanoic acid + NADP+ <=> Adipate semialdehyde + NADPH + H+ (R05231, EC 1.1.1.2). Catalysed by alcohol dehydrogenase (NADP+): AUTU_09400.
* LL-2,6-Diaminoheptanedioate <=> meso-2,6-Diaminoheptanedioate (R02735, EC 5.1.1.7). Catalysed by diaminopimelate epimerase: dapF (AUTU_01230).
* meso-2,6-Diaminoheptanedioate <=> L-Lysine. meso-2,6-Diaminoheptanedioate <=> L-Lysine + CO2 (R00451, EC 4.1.1.20). Catalysed by diaminopimelate decarboxylase: AUTU_39490, AUTU_47560.
* L-Fucose <=> L-Fuculose (R03163, EC 5.3.1.25, 5.3.1.3). Catalysed by L-fucose/D-arabinose isomerase: fucI (AUTU_33030).
* D-Allose 6-phosphate <=> D-Allulose 6-phosphate (R09030, EC 5.3.1.6). Catalysed by ribose 5-phosphate isomerase B: rpiB.
* 7-Methyl-3-oxo-6-octenoyl-CoA <=> 5-Methylhex-4-enoyl-CoA + Acetyl-CoA. 7-Methyl-3-oxo-6-octenoyl-CoA + CoA <=> 5-Methylhex-4-enoyl-CoA + Acetyl-CoA (R08091, EC 2.3.1.16). Catalysed by acetyl-CoA acyltransferase: AUTU_02710.
* 5-Methyl-3-oxo-4-hexenoyl-CoA <=> 3-Methylcrotonyl-CoA. 5-Methyl-3-oxo-4-hexenoyl-CoA + CoA <=> 3-Methylcrotonyl-CoA + Acetyl-CoA (R08095, EC 2.3.1.16). Catalysed by acetyl-CoA acyltransferase: AUTU_02710.
* 2,3,4,5-Tetrahydrodipicolinate <=> (2S,4S)-4-Hydroxy-2,3,4,5-tetrahydrodipicolinate. 2,3,4,5-Tetrahydrodipicolinate + NAD+ + H2O <=> (2S,4S)-4-Hydroxy-2,3,4,5-tetrahydrodipicolinate + NADH + H+ (R04198, EC 1.17.1.8). Catalysed by 4-hydroxy-tetrahydrodipicolinate reductase: dapB (AUTU_17990).
* 2,3,4,5-Tetrahydrodipicolinate <=> (2S,4S)-4-Hydroxy-2,3,4,5-tetrahydrodipicolinate. 2,3,4,5-Tetrahydrodipicolinate + NADP+ + H2O <=> (2S,4S)-4-Hydroxy-2,3,4,5-tetrahydrodipicolinate + NADPH + H+ (R04199, EC 1.17.1.8). Catalysed by 4-hydroxy-tetrahydrodipicolinate reductase: dapB.
* 2,3,4,5-Tetrahydrodipicolinate <=> N-Succinyl-2-L-amino-6-oxoheptanedioate. Succinyl-CoA + 2,3,4,5-Tetrahydrodipicolinate + H2O <=> CoA + N-Succinyl-2-L-amino-6-oxoheptanedioate (R04365, EC 2.3.1.117). Catalysed by 2,3,4,5-tetrahydropyridine-2,6-dicarboxylate N-succinyltransferase: dapD (AUTU_21450).
* N-Succinyl-LL-2,6-diaminoheptanedioate <=> N-Succinyl-2-L-amino-6-oxoheptanedioate. N-Succinyl-LL-2,6-diaminoheptanedioate + 2-Oxoglutarate <=> N-Succinyl-2-L-amino-6-oxoheptanedioate + L-Glutamate (R04475, EC 2.6.1.17). Catalysed by acetylornithine/N-succinyldiaminopimelate aminotransferase: argD_1 (AUTU_17130).
* 1,2-Dichloroethane <=> 2-Chloroethanol. 1,2-Dichloroethane + H2O <=> 2-Chloroethanol + Hydrochloric acid (R05284, EC 3.8.1.5). Catalysed by haloalkane dehalogenase: dhmA (AUTU_06300).
* Chloroacetic acid <=> Glycolate. Chloroacetic acid + H2O <=> Glycolate + Hydrochloric acid (R05287, EC 3.8.1.2). Catalysed by 2-haloacid dehalogenase: AUTU_30100.
* trans-1,3-Dichloropropene <=> trans-3-Chloro-2-propene-1-ol. trans-1,3-Dichloropropene + H2O <=> trans-3-Chloro-2-propene-1-ol + Hydrochloric acid (R05367, EC 3.8.1.5). Catalysed by haloalkane dehalogenase: dhmA.
* trans-3-Chloro-2-propene-1-ol <=> trans-3-Chloroallyl aldehyde. trans-3-Chloro-2-propene-1-ol + NAD+ <=> trans-3-Chloroallyl aldehyde + NADH + H+ (R05233, EC 1.1.1.1). Catalysed by alcohol dehydrogenase: adh2.
* cis-1,3-Dichloropropene <=> cis-3-Chloro-2-propene-1-ol. cis-1,3-Dichloropropene + H2O <=> cis-3-Chloro-2-propene-1-ol + Hydrochloric acid (R05368, EC 3.8.1.5). Catalysed by haloalkane dehalogenase: dhmA.
* cis-3-Chloro-2-propene-1-ol <=> cis-3-Chloroallyl aldehyde. cis-3-Chloro-2-propene-1-ol + NAD+ <=> cis-3-Chloroallyl aldehyde + NADH + H+ (R05234, EC 1.1.1.1). Catalysed by alcohol dehydrogenase: adh2.
* 1,3,4,6-Tetrachloro-1,4-cyclohexadiene <=> 2,4,5-Trichloro-2,5-cyclohexadiene-1-ol. 1,3,4,6-Tetrachloro-1,4-cyclohexadiene + H2O <=> 2,4,5-Trichloro-2,5-cyclohexadiene-1-ol + Hydrochloric acid (R05369, EC 3.8.1.5). Catalysed by haloalkane dehalogenase: dhmA.
* 2,4,5-Trichloro-2,5-cyclohexadiene-1-ol <=> 2,5-Dichloro-2,5-cyclohexadiene-1,4-diol. 2,4,5-Trichloro-2,5-cyclohexadiene-1-ol + H2O <=> 2,5-Dichloro-2,5-cyclohexadiene-1,4-diol + Hydrochloric acid (R05370, EC 3.8.1.5). Catalysed by haloalkane dehalogenase: dhmA.
* Benzoylacetyl-CoA <=> Benzoyl-CoA. Benzoylacetyl-CoA + CoA <=> Benzoyl-CoA + Acetyl-CoA (R05506, EC 2.3.1.16). Catalysed by acetyl-CoA acyltransferase: AUTU_02710.
* D-Mannonate <=> 2-Dehydro-3-deoxy-D-gluconate. D-Mannonate <=> 2-Dehydro-3-deoxy-D-gluconate + H2O (R05606, EC 4.2.1.8). Catalysed by mannonate dehydratase: uxuA (AUTU_22850).
* 1-Hydroxymethylnaphthalene <=> 1-Naphthaldehyde. 1-Hydroxymethylnaphthalene + NAD+ <=> 1-Naphthaldehyde + NADH + H+ (R06917, EC 1.1.1.1). Catalysed by alcohol dehydrogenase: adh2.
* (2-Naphthyl)methanol <=> 2-Naphthaldehyde. (2-Naphthyl)methanol + NAD+ <=> 2-Naphthaldehyde + NADH + H+ (R06927, EC 1.1.1.1). Catalysed by alcohol dehydrogenase: adh2.
* beta-1,2,3,4,5,6-Hexachlorocyclohexane <=> beta-2,3,4,5,6-Pentachlorocyclohexanol. beta-1,2,3,4,5,6-Hexachlorocyclohexane + H2O <=> beta-2,3,4,5,6-Pentachlorocyclohexanol + Hydrochloric acid (R07669, EC 3.8.1.5). Catalysed by haloalkane dehalogenase: dhmA.
* beta-2,3,4,5,6-Pentachlorocyclohexanol <=> beta-2,3,5,6-Tetrachloro-1,4-cyclohexanediol. beta-2,3,4,5,6-Pentachlorocyclohexanol + H2O <=> beta-2,3,5,6-Tetrachloro-1,4-cyclohexanediol + Hydrochloric acid (R07670, EC 3.8.1.5). Catalysed by haloalkane dehalogenase: dhmA.
* Trinitrotoluene <=> 4-Hydroxylamino-2,6-dinitrotoluene. Trinitrotoluene + 2 NADPH + 2 H+ <=> 4-Hydroxylamino-2,6-dinitrotoluene + 2 NADP+ + H2O (R08014, EC 1.-.-.-). Catalysed by nitroreductase / dihydropteridine reductase: AUTU_43400; N-ethylmaleimide reductase: sye2_1 (AUTU_33230), sye2_2 (AUTU_42380).
* Trinitrotoluene <=> 4-Hydroxylamino-2,6-dinitrotoluene. Trinitrotoluene + 2 NADH + 2 H+ <=> 4-Hydroxylamino-2,6-dinitrotoluene + 2 NAD+ + H2O (R08017, EC 1.-.-.-). Catalysed by nitroreductase / dihydropteridine reductase: AUTU_43400; N-ethylmaleimide reductase: sye2_1, sye2_2.
* Trinitrotoluene <=> 2-Hydroxylamino-4,6-dinitrotoluene. Trinitrotoluene + 2 NADH + 2 H+ <=> 2-Hydroxylamino-4,6-dinitrotoluene + 2 NAD+ + H2O (R08042, EC 1.-.-.-). Catalysed by nitroreductase / dihydropteridine reductase: AUTU_43400; N-ethylmaleimide reductase: sye2_1, sye2_2.
* 3,24-Dioxocholest-4-en-26-oyl-CoA <=> 3-Oxochol-4-en-24-oyl-CoA. 3,24-Dioxocholest-4-en-26-oyl-CoA + CoA <=> 3-Oxochol-4-en-24-oyl-CoA + Propanoyl-CoA (R13467, EC 2.3.1.16). Catalysed by acetyl-CoA acyltransferase: AUTU_02710.
* 3,22-Dioxochol-4-en-24-oyl-CoA <=> 3-Oxopregnene-20-carboxyl-CoA. 3,22-Dioxochol-4-en-24-oyl-CoA + CoA <=> 3-Oxopregnene-20-carboxyl-CoA + Acetyl-CoA (R13471, EC 2.3.1.16). Catalysed by acetyl-CoA acyltransferase: AUTU_02710.
* 3-[(3aS,4S,5R,7aS)-5-Hydroxy-7a-methyl-1-oxooctahydro-1H-inden-4-yl]-3-oxopropanoyl-CoA <=> (3aS,4S,5R,7aS)-5-Hydroxy-7a-methyl-1-oxooctahydro-1H-indene-4-carboxyl-CoA + Acetyl-CoA. 3-[(3aS,4S,5R,7aS)-5-Hydroxy-7a-methyl-1-oxooctahydro-1H-inden-4-yl]-3-oxopropanoyl-CoA + CoA <=> (3aS,4S,5R,7aS)-5-Hydroxy-7a-methyl-1-oxooctahydro-1H-indene-4-carboxyl-CoA + Acetyl-CoA (R13479, EC 2.3.1.16). Catalysed by acetyl-CoA acyltransferase: AUTU_02710.
* 9-Carboxy-6-methyl-3,7-dioxononanoyl-CoA <=> 7-Carboxy-4-methyl-5-oxoheptanoyl-CoA. 9-Carboxy-6-methyl-3,7-dioxononanoyl-CoA + CoA <=> 7-Carboxy-4-methyl-5-oxoheptanoyl-CoA + Acetyl-CoA (R13483, EC 2.3.1.16). Catalysed by acetyl-CoA acyltransferase: AUTU_02710.

This pathway is Microbial metabolism in diverse environments - Aureibacter tunicatorum.
KEGG pathway atk01120

## Modules complete in this genome
* Pentose phosphate pathway, non-oxidative phase, fructose-6P => ribose-5P (M00007)
* Phosphate acetyltransferase-acetate kinase pathway, acetyl-CoA => acetate (M00579)
* CAM (Crassulacean acid metabolism), dark (M00168)

## Related pathways
* Glycolysis / Gluconeogenesis; Citrate cycle (TCA cycle); Pentose phosphate pathway; Fructose and mannose metabolism; Ascorbate and aldarate metabolism; Purine metabolism; Glycine, serine and threonine metabolism; Lysine biosynthesis; Lysine degradation; Tyrosine metabolism; Phenylalanine metabolism; Chlorocyclohexane and chlorobenzene degradation; Benzoate degradation; Inositol phosphate metabolism; Pyruvate metabolism; Chloroalkane and chloroalkene degradation; Naphthalene degradation; Glyoxylate and dicarboxylate metabolism; Nitrotoluene degradation; Methane metabolism; Carbon fixation by Calvin cycle; Other carbon fixation pathways; Vitamin B6 metabolism; Nicotinate and nicotinamide metabolism; Pinene, camphor and geraniol degradation; Nitrogen metabolism; Sulfur metabolism
